Folate biosynthesis in an organism or community that the file does not name
Subsystem of iCyn731 (Fxe/biomodels), a genome-scale metabolic model of an organism or community that the file does not name. It holds 16 reactions and 12 genes.
The model file names no subsystems; reactions are grouped by the subsystem or pathway that their identifiers have in BiGG, VMH, KEGG or MetaCyc, so a group may be only a fragment of its pathway.

reaction | equation | compartment | EC | gene rule | PMID
2-Amino-4-hydroxy-6-(erythro-1,2,3-trihydroxypropyl) | 7,8-Dihydroneopterin 3'-triphosphate → H+ + Triphosphate + 6-Pyruvoyltetrahydropterin | cytosol | 4.2.3.12 | Cyan7425_0432 | -
6-Lactoyl-5,6,7,8-tetrahydropterin:NADP+ 2'-oxidoreductase | H+ + NADPH + 6-Pyruvoyltetrahydropterin → NADP + 6-Lactoyl-5,6,7,8-tetrahydropterin | cytosol | 1.1.1.153 | Cyan7425_0401 | -
Tetrahydrobiopterin:NADP+ oxidoreductase | NADP + Tetrahydrobiopterin ⇌ H+ + NADPH + 6-Lactoyl-5,6,7,8-tetrahydropterin | cytosol | 1.1.1.153 | Cyan7425_0401 | -
2-Amino-4-hydroxy-6-(erythro-1,2,3-trihydroxypropyl) | 3 H2O + 7,8-Dihydroneopterin 3'-triphosphate → 2 H+ + 3 Phosphate + Dihydroneopterin | cytosol | 3.1.3.1 | Cyan7425_1644 and Cyan7425_1386 | -
2-Amino-4-hydroxy-6-(D-erythro-1,2,3-trihydroxypropyl)-7,8- | Dihydroneopterin → 6-hydroxymethyl dihydropterin + Glycolaldehyde | cytosol | 4.1.2.25 | Cyan7425_1072 | -
2-Amino-4-hydroxy-6-hydroxymethyl-7,8-dihydropteridine:4- | ABEE + 6-hydroxymethyl dihydropterin → H2O + Dihydropteroate | cytosol | 2.5.1.15 | Cyan7425_2076 | -
7,8-dihydropteroate:L-glutamate ligase (ADP-forming) | L-Glutamate + ATP + Dihydropteroate → H+ + ADP + Phosphate + Dihydrofolate | cytosol | 6.3.2.12 | Cyan7425_4359 | -
ATP:2-amino-4-hydroxy-6-hydroxymethyl-7,8-dihydropteridine | ATP + 6-hydroxymethyl dihydropterin → AMP + 2-Amino-4-hydroxy-6-hydroxymethyl-7-8-dihydropteridinediphosphate | cytosol | 2.7.6.3 | Cyan7425_0236 | -
2-Amino-4-hydroxy-6-hydroxymethyl-7,8-dihydropteridine- | ABEE + 2-Amino-4-hydroxy-6-hydroxymethyl-7-8-dihydropteridinediphosphate → PPi + Dihydropteroate | cytosol | 2.5.1.15 | Cyan7425_2076 | -
chorismate:L-glutamine aminotransferase | L-Glutamine + Chorismate → L-Glutamate + ADC | cytosol | 2.6.1.85 | Cyan7425_4492 and Cyan7425_1230 | -
Tetrahydrofolate:L-glutamate gamma-ligase (ADP-forming) | L-Glutamate + ATP + Tetrahydrofolate → H+ + ADP + Phosphate + THF-L-glutamate | cytosol | 6.3.2.17 | Cyan7425_4359 | -
4-amino-4-deoxychorismate pyruvate-lyase | ADC → Pyruvate + H+ + ABEE | cytosol | 4.1.3.38 | - | -
Dihydroneopterin triphosphate pyrophosphatase | H2O + 7,8-Dihydroneopterin 3'-triphosphate → PPi + Dihydroneopterin phosphate | cytosol | 3.6.1.- | Cyan7425_4690 | -
Dihydroneopterin monophosphate dephosphorylase | H2O + Dihydroneopterin phosphate → H+ + Phosphate + Dihydroneopterin | cytosol | 3.6.1.- | Cyan7425_4690 | -
NADPH:6,7-dihydropteridine oxidoreductase | H+ + NADPH + Dihydrobiopterin → NADP + Tetrahydrobiopterin | cytosol | 1.5.1.34 | Cyan7425_4445 | -
NADH:6,7-dihydropteridine oxidoreductase | NADH + H+ + Dihydrobiopterin → NAD + Tetrahydrobiopterin | cytosol | 1.5.1.34 | Cyan7425_4445 | -